Psychrobacter_cryohalolentis_S24_bc20__testmultiplegenomes.RAST.fbamodel (TheMEMOLab/SalmonMicrobialGenomeAtlas_SMGA): Glycolysis / Gluconeogenesis
Organism: Psychrobacter cryohalolentis
17 reactions and 24 genes.
The model file names no subsystems; reactions are grouped by the subsystem or pathway that their identifiers have in BiGG, VMH, KEGG or MetaCyc, so a group may be only a fragment of its pathway.

1. beta-D-Glucose 6-phosphate ketol-isomerase, EC 5.3.1.9
   beta-D-Glucose 6-phosphate ⇌ D-fructose-6-phosphate  (cytosol_0)
   Genes: Psychrobacter_cryohalolentis_S24_bc20__testmultiplegenomes.RAST.CDS.124

2. (S)-Lactate:NAD+ oxidoreductase, EC 1.1.1.27
   NAD + L-Lactate ⇌ NADH + Pyruvate + H+  (cytosol_0)
   Genes: Psychrobacter_cryohalolentis_S24_bc20__testmultiplegenomes.RAST.CDS.2052

3. pyruvate thiamin diphosphate acetaldehydetransferase decarboxylating, EC 1.2.4.1, 2.2.1.6, 4.1.1.1
   Pyruvate + TPP + H+ → CO2 + 2-Hydroxyethyl-ThPP  (cytosol_0)
   Genes: (Psychrobacter_cryohalolentis_S24_bc20__testmultiplegenomes.RAST.CDS.589 and Psychrobacter_cryohalolentis_S24_bc20__testmultiplegenomes.RAST.CDS.588) or Psychrobacter_cryohalolentis_S24_bc20__testmultiplegenomes.RAST.CDS.990 or Psychrobacter_cryohalolentis_S24_bc20__testmultiplegenomes.RAST.CDS.1167

4. 2-(alpha-Hydroxyethyl)thiamine diphosphate:lipoamide, EC 1.2.4.1
   Lipoamide + 2-Hydroxyethyl-ThPP → TPP + S-Acetyldihydrolipoamide  (cytosol_0)
   Genes: Psychrobacter_cryohalolentis_S24_bc20__testmultiplegenomes.RAST.CDS.1167

5. acetyl-CoA:enzyme N6-(dihydrolipoyl)lysine S-acetyltransferase, EC 2.3.1.12
   CoA + S-Acetyldihydrolipoamide → Acetyl-CoA + Dihydrolipoamide  (cytosol_0)
   Genes: Psychrobacter_cryohalolentis_S24_bc20__testmultiplegenomes.RAST.CDS.1168

6. rxn00544, EC 4.1.1.1
   2-Hydroxyethyl-ThPP → TPP + Acetaldehyde  (cytosol_0)
   Genes: Psychrobacter_cryohalolentis_S24_bc20__testmultiplegenomes.RAST.CDS.990

7. Acetaldehyde:NAD+ oxidoreductase, EC 1.2.1.3, 1.2.1.5
   H2O + NAD + Acetaldehyde → NADH + Acetate + 2 H+  (cytosol_0)
   Genes: Psychrobacter_cryohalolentis_S24_bc20__testmultiplegenomes.RAST.CDS.1997 or Psychrobacter_cryohalolentis_S24_bc20__testmultiplegenomes.RAST.CDS.1202 or Psychrobacter_cryohalolentis_S24_bc20__testmultiplegenomes.RAST.CDS.1132

8. Acetate:CoA ligase (AMP-forming), EC 6.2.1.1
   ATP + CoA + Acetate → PPi + AMP + Acetyl-CoA + H+  (cytosol_0)
   Genes: Psychrobacter_cryohalolentis_S24_bc20__testmultiplegenomes.RAST.CDS.915 or Psychrobacter_cryohalolentis_S24_bc20__testmultiplegenomes.RAST.CDS.216

9. Ethanol:NAD+ oxidoreductase, EC 1.1.1.1, 1.1.1.71
   NAD + Ethanol ⇌ NADH + H+ + Acetaldehyde  (cytosol_0)
   Genes: Psychrobacter_cryohalolentis_S24_bc20__testmultiplegenomes.RAST.CDS.983 or Psychrobacter_cryohalolentis_S24_bc20__testmultiplegenomes.RAST.CDS.1553 or Psychrobacter_cryohalolentis_S24_bc20__testmultiplegenomes.RAST.CDS.2579

10. Acetaldehyde:NADP+ oxidoreductase, EC 1.2.1.3, 1.2.1.4, 1.2.1.5
   H2O + NADP + Acetaldehyde → NADPH + Acetate + 2 H+  (cytosol_0)
   Genes: Psychrobacter_cryohalolentis_S24_bc20__testmultiplegenomes.RAST.CDS.1974 or Psychrobacter_cryohalolentis_S24_bc20__testmultiplegenomes.RAST.CDS.1973 or Psychrobacter_cryohalolentis_S24_bc20__testmultiplegenomes.RAST.CDS.971

11. 2-Phospho-D-glycerate 2,3-phosphomutase, EC 5.4.2.1, 5.4.2.11, 5.4.2.12
   2-Phospho-D-glycerate ⇌ 3-Phosphoglycerate  (cytosol_0)
   Genes: Psychrobacter_cryohalolentis_S24_bc20__testmultiplegenomes.RAST.CDS.740

12. ATP:3-phospho-D-glycerate 1-phosphotransferase, EC 2.7.2.3
   ATP + 3-Phosphoglycerate ⇌ ADP + 1,3-Bisphospho-D-glycerate  (cytosol_0)
   Genes: Psychrobacter_cryohalolentis_S24_bc20__testmultiplegenomes.RAST.CDS.748

13. D-Glyceraldehyde-3-phosphate:NAD+ oxidoreductase(phosphorylating), EC 1.2.1.12, 1.2.1.59
   NAD + Phosphate + Glyceraldehyde3-phosphate ⇌ NADH + H+ + 1,3-Bisphospho-D-glycerate  (cytosol_0)
   Genes: Psychrobacter_cryohalolentis_S24_bc20__testmultiplegenomes.RAST.CDS.1995

14. D-Glyceraldehyde-3-phosphate:NADP+ oxidoreductase(phosphorylating), EC 1.2.1.13, 1.2.1.59
   NADPH + H+ + 1,3-Bisphospho-D-glycerate → NADP + Phosphate + Glyceraldehyde3-phosphate  (cytosol_0)
   Genes: Psychrobacter_cryohalolentis_S24_bc20__testmultiplegenomes.RAST.CDS.1826

15. D glyceraldehyde 3 phosphate aldose ketose isomerase, EC 5.3.1.1
   Glyceraldehyde3-phosphate ⇌ Glycerone-phosphate  (cytosol_0)
   Genes: Psychrobacter_cryohalolentis_S24_bc20__testmultiplegenomes.RAST.CDS.71

16. 2 phospho D glycerate hydro lyase phosphoenolpyruvate forming, EC 4.2.1.11
   2-Phospho-D-glycerate ⇌ H2O + Phosphoenolpyruvate  (cytosol_0)
   Genes: Psychrobacter_cryohalolentis_S24_bc20__testmultiplegenomes.RAST.CDS.2028

17. alpha-D-Glucose 1-phosphate 1,6-phosphomutase, EC 5.4.2.2, 5.4.2.5
   D-glucose-6-phosphate → Glucose-1-phosphate  (cytosol_0)
   Genes: unknown gene

Genes: Psychrobacter_cryohalolentis_S24_bc20__testmultiplegenomes.RAST.CDS.1167, Psychrobacter_cryohalolentis_S24_bc20__testmultiplegenomes.RAST.CDS.990, Psychrobacter_cryohalolentis_S24_bc20__testmultiplegenomes.RAST.CDS.1995, Psychrobacter_cryohalolentis_S24_bc20__testmultiplegenomes.RAST.CDS.1997, Psychrobacter_cryohalolentis_S24_bc20__testmultiplegenomes.RAST.CDS.1202, Psychrobacter_cryohalolentis_S24_bc20__testmultiplegenomes.RAST.CDS.1132, Psychrobacter_cryohalolentis_S24_bc20__testmultiplegenomes.RAST.CDS.124, Psychrobacter_cryohalolentis_S24_bc20__testmultiplegenomes.RAST.CDS.2052, Psychrobacter_cryohalolentis_S24_bc20__testmultiplegenomes.RAST.CDS.71, Psychrobacter_cryohalolentis_S24_bc20__testmultiplegenomes.RAST.CDS.1168, Psychrobacter_cryohalolentis_S24_bc20__testmultiplegenomes.RAST.CDS.748, Psychrobacter_cryohalolentis_S24_bc20__testmultiplegenomes.RAST.CDS.740, Psychrobacter_cryohalolentis_S24_bc20__testmultiplegenomes.RAST.CDS.983, Psychrobacter_cryohalolentis_S24_bc20__testmultiplegenomes.RAST.CDS.1553, Psychrobacter_cryohalolentis_S24_bc20__testmultiplegenomes.RAST.CDS.2579, Psychrobacter_cryohalolentis_S24_bc20__testmultiplegenomes.RAST.CDS.589, Psychrobacter_cryohalolentis_S24_bc20__testmultiplegenomes.RAST.CDS.588, Psychrobacter_cryohalolentis_S24_bc20__testmultiplegenomes.RAST.CDS.2028, Psychrobacter_cryohalolentis_S24_bc20__testmultiplegenomes.RAST.CDS.915, Psychrobacter_cryohalolentis_S24_bc20__testmultiplegenomes.RAST.CDS.216, Psychrobacter_cryohalolentis_S24_bc20__testmultiplegenomes.RAST.CDS.1826, Psychrobacter_cryohalolentis_S24_bc20__testmultiplegenomes.RAST.CDS.1974, Psychrobacter_cryohalolentis_S24_bc20__testmultiplegenomes.RAST.CDS.1973, Psychrobacter_cryohalolentis_S24_bc20__testmultiplegenomes.RAST.CDS.971